# Cardiolipin Biosynthesis CL(20:2(11Z,14Z)/14:0/20:2(11Z,14Z)/16:0) (SMP0228931)

Organism: Homo sapiens
Category: Metabolite Pathway / Metabolic

## Summary
Cardiolipin (CL) is an important component of the inner mitochondrial membrane where it constitutes about 20% of the total lipid composition. It is essential for the optimal function of numerous enzymes that are involved in mitochondrial energy metabolism (Wikipedia). Cardiolipin biosynthesis occurs mainly in the mitochondria, but there also exists an alternative synthesis route for CDP-diacylglycerol that takes place in the endoplasmic reticulum. This second route may supplement this pathway. All membrane-localized enzymes are coloured dark green in the image. First, dihydroxyacetone phosphate (or glycerone phosphate) from glycolysis is used by the cytosolic enzyme glycerol-3-phosphate dehydrogenase [NAD(+)] to synthesize sn-glycerol 3-phosphate. Second, the mitochondrial outer membrane enzyme glycerol-3-phosphate acyltransferase esterifies an acyl-group to the sn-1 position of sn-glycerol 3-phosphate to form 1-acyl-sn-glycerol 3-phosphate (lysophosphatidic acid or LPA). Third, the enzyme 1-acyl-sn-glycerol-3-phosphate acyltransferase converts LPA into phosphatidic acid (PA or 1,2-diacyl-sn-glycerol 3-phosphate) by esterifying an acyl-group to the sn-2 position of the glycerol backbone. PA is then transferred to the inner mitochondrial membrane to continue cardiolipin synthesis. Fourth, magnesium-dependent phosphatidate cytidylyltransferase catalyzes the conversion of PA into CDP-diacylglycerol. Fifth, CDP-diacylglycerol--glycerol-3-phosphate 3-phosphatidyltransferase synthesizes phosphatidylglycerophosphate (PGP). Sixth, phosphatidylglycerophosphatase and protein-tyrosine phosphatase dephosphorylates PGP to form phosphatidylglycerol (PG). Last, cardiolipin synthase catalyzes the synthesis of cardiolipin by transferring a phosphatidyl group from a second CDP-diacylglycerol to PG. It requires a divalent metal cation cofactor.

## Reactions among these elements
1. Dihydroxyacetone phosphate + NADH => Glycerol 3-phosphate + NAD; enzyme: Glycerol-3-phosphate dehydrogenase [NAD(+)], cytoplasmic (GPD1)
2. Eicosadienoyl-CoA + Glycerol 3-phosphate => Coenzyme A + LysoPA(20:2(11Z,14Z)/0:0); enzyme: Glycerol-3-phosphate acyltransferase (GPAM)

## Proteins
Glycerol-3-phosphate dehydrogenase [NAD(+)], cytoplasmic (GPD1, P21695); 1-Acyl-sn-glycerol-3-phosphate acyltransferase epsilon (AGPAT5, Q9NUQ2); Phosphatidate cytidylyltransferase 2 (CDS2, O95674); CDP-diacylglycerol--glycerol-3-phosphate 3-phosphatidyltransferase, mitochondrial (PGS1, Q32NB8); Phosphatidylglycerophosphatase and protein-tyrosine phosphatase 1 (PTPMT1, Q8WUK0); Cardiolipin synthase (CRLS1, Q9UJA2); Glycerol-3-phosphate acyltransferase

## Genes in the diagram
GPAM

## Metabolites
Coenzyme A; Cytidine monophosphate; Cytidine triphosphate; Dihydroxyacetone phosphate; Eicosadienoyl-CoA; Glycerol 3-phosphate; Hydrogen Ion; LysoPA(20:2(11Z,14Z)/0:0); NAD; NADH; PA(20:2(11Z,14Z)/14:0); PG(16:0/16:0); Phosphate; Pyrophosphate; Tetradecanoyl-CoA ; Water

## References
PMID 16678169, PMID 21173190, PMID 22409430, PMID 16460752, PMID 24549054, PMID 7772607, PMID 14702039, PMID 17974005